CP053697 (sDiegoMart/coralme): Iron uptake and metabolism
Organism: an organism or community that the file does not name
7 reactions and 6 genes.
The model file names no subsystems; reactions are grouped by the subsystem or pathway that their identifiers have in BiGG, VMH, KEGG or MetaCyc, so a group may be only a fragment of its pathway.

1. Flavodoxin reductase (NADPH) (FLDR2), EC 1.18.1.2
   NADPH + 2 Flavodoxin semi oxidized => H+ + NADP+ + 2 Flavodoxin reduced  (cytosol)
   Genes: G_PA14_20140 [HNE05_03540] and G_PA14_19660 [HNE05_12320]

2. Ferrypioverdine  Pputida specific  Ton dependent transport (FE3PYOVD2tonex)
   H+ [periplasm] + Ferrypyoverdine P putida KT2440 specific [extracellular space] => H+ [cytosol] + Ferrypyoverdine P putida KT2440 specific [periplasm]
   Genes: G_PA14_09970 [HNE05_13095]

3. Ferredoxin oxidoreductase (FRDO4r), EC 1.18.1.2
   H+ + NADP+ + 2 Ferredoxin oxided form 2Fe 2S <=> NADPH + 2 Ferredoxin oxided form 2Fe 2S  (cytosol)
   Genes: G_PA14_14800 [HNE05_13610] and G_PA14_61060 [HNE05_14680]

4. Ferredoxin oxidoreductase (FRDO7r), EC 1.18.1.2
   H+ + NAD+ + 2 Ferredoxin oxided form 2Fe 2S <=> NADH + 2 Ferredoxin oxided form 2Fe 2S  (cytosol)
   Genes: G_PA14_14800 [HNE05_13610] and G_PA14_61060 [HNE05_14680]

5. Ferric dicitrate chelation (FE3DCITCH)
   2 Citrate + Fe3+ <=> Fe(III)dicitrate  (cytosol)
   Genes: G_PA_s0001 [PA_s0001]

6. Ferric dicitrate reductase  frxr 22 (FE3DCITR2), EC 1.18.1.2
   Ferredoxin oxided form 2Fe 2S + Fe(III)dicitrate => 2 Citrate + Fe2+ + Ferredoxin oxided form 2Fe 2S  (cytosol)
   Genes: G_PA14_14800 [HNE05_13610] and G_PA14_61060 [HNE05_14680]

7. Ferric dicitrate reductase  fmn (FE3DCITR3), EC 1.18.1.2
   Reduced FMN + 2 Fe(III)dicitrate => 2 H+ + 4 Citrate + FMN + 2 Fe2+  (cytosol)
   Genes: G_PA14_20140 [HNE05_03540] or G_PA14_61060 [HNE05_14680]